# Cardiolipin Biosynthesis CL(14:0/20:2(11Z,14Z)/18:1(9Z)/14:0) (PW203411)

Organism: Homo sapiens
Category: Metabolic

## Reactions among these elements
1. Dihydroxyacetone phosphate + NADH => Glycerol 3-phosphate + NAD; catalysed by Glycerol-3-phosphate dehydrogenase [NAD(+)], cytoplasmic (GPD1)
2. Tetradecanoyl-CoA  + Glycerol 3-phosphate => Coenzyme A + LysoPA(14:0/0:0); catalysed by Glycerol-3-phosphate acyltransferase (GPAM), glycerol-3-phosphate acyltransferase
3. LysoPA(14:0/0:0) + Eicosadienoyl-CoA => Coenzyme A + PA(14:0/20:2(11Z,14Z)); catalysed by 1-Acyl-sn-glycerol-3-phosphate acyltransferase epsilon

## Proteins
Glycerol-3-phosphate dehydrogenase [NAD(+)], cytoplasmic (GPD1, P21695); 1-Acyl-sn-glycerol-3-phosphate acyltransferase epsilon (AGPAT5, Q9NUQ2); Phosphatidate cytidylyltransferase 2 (CDS2, O95674); CDP-diacylglycerol--glycerol-3-phosphate 3-phosphatidyltransferase, mitochondrial (PGS1, Q32NB8); Phosphatidylglycerophosphatase and protein-tyrosine phosphatase 1 (PTPMT1, Q8WUK0); Cardiolipin synthase (CRLS1, Q9UJA2); Glycerol-3-phosphate acyltransferase

## Genes in the diagram
GPAM

## Metabolites
CDP-DG(18:1(9Z)/14:0); Coenzyme A; Cytidine monophosphate; Cytidine triphosphate; Dihydroxyacetone phosphate; Eicosadienoyl-CoA; Glycerol 3-phosphate; Hydrogen Ion; LysoPA(14:0/0:0); NAD; NADH; PA(14:0/20:2(11Z,14Z)); PG(16:0/16:0); Phosphate; Pyrophosphate; Tetradecanoyl-CoA ; Water

## Summary
Cardiolipin (CL) is an important component of the inner mitochondrial membrane where it constitutes about 20% of the total lipid composition. It is essential for the optimal function of numerous enzymes that are involved in mitochondrial energy metabolism (Wikipedia). Cardiolipin biosynthesis occurs mainly in the mitochondria, but there also exists an alternative synthesis route for CDP-diacylglycerol that takes place in the endoplasmic reticulum. This second route may supplement this pathway. All membrane-localized enzymes are coloured dark green in the image. First, dihydroxyacetone phosphate (or glycerone phosphate) from glycolysis is used by the cytosolic enzyme glycerol-3-phosphate dehydrogenase [NAD(+)] to synthesize sn-glycerol 3-phosphate. Second, the mitochondrial outer membrane enzyme glycerol-3-phosphate acyltransferase esterifies an acyl-group to the sn-1 position of sn-glycerol 3-phosphate to form 1-acyl-sn-glycerol 3-phosphate (lysophosphatidic acid or LPA). Third, the enzyme 1-acyl-sn-glycerol-3-phosphate acyltransferase converts LPA into phosphatidic acid (PA or 1,2-diacyl-sn-glycerol 3-phosphate) by esterifying an acyl-group to the sn-2 position of the glycerol backbone. PA is then transferred to the inner mitochondrial membrane to continue cardiolipin synthesis. Fourth, magnesium-dependent phosphatidate cytidylyltransferase catalyzes the conversion of PA into CDP-diacylglycerol. Fifth, CDP-diacylglycerol--glycerol-3-phosphate 3-phosphatidyltransferase synthesizes phosphatidylglycerophosphate (PGP). Sixth, phosphatidylglycerophosphatase and protein-tyrosine phosphatase dephosphorylates PGP to form phosphatidylglycerol (PG). Last, cardiolipin synthase catalyzes the synthesis of cardiolipin by transferring a phosphatidyl group from a second CDP-diacylglycerol to PG. It requires a divalent metal cation cofactor.

## References
PMID 16678169, PMID 21173190, PMID 22409430, PMID 18238778, PMID 16460752